One subsystem of AGORA2 Streptococcus pasteurianus 651 SPAS 0 477 18720, a genome-scale metabolic model of Streptococcus pasteurianus 651 SPAS 0 477 18720, version 2.01: 5 reactions and 5 genes.

- CoA + H+ + Hydroxymethylglutaryl-CoA <=> Acetoacetyl-CoA + Acetyl-CoA + H2O in the cytosol. Hydroxymethylglutaryl CoA synthase (EC 2.3.3.10), encoded by ADI20_RS10025.
- ATP + (R)-mevalonate => (R)-5-phosphonatomevalonate(3-) + ADP + H+ in the cytosol. Mevalonate Kinase (ATP) Cytosol, encoded by ADI20_RS10060.
- (R)-5-phosphonatomevalonate(3-) + ATP => (R)-5-Diphosphomevalonate + ADP in the cytosol. Phosphomevalonate Kinase, Cytosol, encoded by ADI20_RS10050.
- (R)-5-Diphosphomevalonate + ATP => ADP + CO2 + Isopentenyl diphosphate + phosphate in the cytosol. Diphosphomevalonate Decarboxylase, Cytosol, encoded by ADI20_RS10055.
- Isopentenyl diphosphate <=> Dimethylallyl diphosphate in the cytosol. Isopentenyl-Diphosphate D-Isomerase (EC 5.3.3.2), encoded by ADI20_RS10045.

Subsystem: Squalene and cholesterol synthesis